Model Exported from COBRA Toolbox (emilpaulitz/PCM): MetaCyc:glycolysis I (from glucose 6-phosphate)
Organism: Arabidopsis thaliana
10 reactions and 38 genes.

1. 2-phospho-D-glycerate hydro-lyase (phosphoenolpyruvate-forming) (R00658), EC 4.2.1.11
   2-Phosphoglycerate ⇌ H2O, water + Phosphoenolpyruvate  (chloroplast)
   Genes: LOC110941945 or lcl_NC_035437.2_prot_XP_022039337.1_3569

2. D-Fructose-1,6-bisphosphate 1-phosphohydrolase (R00762), EC 3.1.3.11
   H2O, water + Fructose 1,6-bisphosphate → Orthophosphate + 2 H+, proton + D-Fructose 6-phosphate  (chloroplast)
   Genes: LOC110865321 or LOC110937926 or LOC110943969 or lcl_NC_035436.2_prot_XP_022036086.1_4514 or lcl_NC_035438.2_prot_XP_021970256.1_1823

3. ATP:D-fructose-6-phosphate 1-phosphotransferase (R00756), EC 2.7.1.11
   Adenosine 5-triphosphate + H+, proton + D-Fructose 6-phosphate → Adenosine 5-diphosphate + Fructose 1,6-bisphosphate  (chloroplast)
   Genes: LOC110872796 or LOC110915118 or lcl_NC_035440.2_prot_XP_021977362.1_1738 or lcl_NC_035444.2_prot_XP_022015447.1_3247

4. ATP:3-phospho-D-glycerate 1-phosphotransferase (R01512), EC 2.7.2.3
   Adenosine 5-triphosphate + 3-Phosphoglycerate ⇌ Adenosine 5-diphosphate + 3-Phospho-D-glyceroyl phosphate  (chloroplast)
   Genes: LOC110899036 or lcl_NC_035437.2_prot_XP_022039613.1_3803 or lcl_NC_035443.2_prot_XP_021993422.1_1497 or lcl_NC_035445.2_prot_XP_022001591.1_2734

5. Pyr kinase (PyrK_h), EC 2.7.1.40
   Adenosine 5-diphosphate + Phosphoenolpyruvate + H+, proton → Adenosine 5-triphosphate + Pyruvate  (chloroplast)
   Genes: (PKp3 and (lcl_NC_035444.2_prot_XP_022016854.1_3075 or lcl_NC_035447.2_prot_XP_022010861.1_566)) or ((lcl_NC_035444.2_prot_XP_022016854.1_3075 or lcl_NC_035447.2_prot_XP_022010861.1_566) and PKP-BETA1)

6. ATP:pyruvate,water phosphotransferase (R00199), EC 2.7.9.2
   H2O, water + Adenosine 5-triphosphate + Pyruvate → Orthophosphate + Adenosine 5-monophosphate + Phosphoenolpyruvate + 2 H+, proton  (chloroplast)
   Genes: GRMZM2G412611_T01.CDS
   Note: Evidence and GPR from Uniprot or BRENDA

7. D-glyceraldehyde-3-phosphate:NAD+ oxidoreductase (phosphorylating) (R01061), EC 1.2.1.12, 1.2.1.59
   NAD+ + Orthophosphate + Glyceraldehyde 3-phosphate ⇌ NADH + H+, proton + 3-Phospho-D-glyceroyl phosphate  (chloroplast)
   Genes: lcl_NC_035443.2_prot_XP_021993427.1_1504 or lcl_NC_035443.2_prot_XP_021993428.1_1502

8. D-fructose-1,6-bisphosphate D-glyceraldehyde-3-phosphate-lyase (glycerone-phosphate-forming) (R01068), EC 4.1.2.13
   Fructose 1,6-bisphosphate ⇌ 4 H+, proton + Dihydroxyacetone phosphate + Glyceraldehyde 3-phosphate  (chloroplast)
   Genes: LOC110899468 or LOC110909022 or LOC110915139 or LOC110915413 or LOC110925553 or lcl_NC_035439.2_prot_XP_022002053.1_1527 or lcl_NC_035439.2_prot_XP_035831602.1_1528 or lcl_NC_035446.2_prot_XP_022009721.1_1928 or lcl_NC_035448.2_prot_XP_022015474.1_4802 or lcl_NC_035448.2_prot_XP_022015802.1_4944 or lcl_NC_035449.2_prot_XP_022025174.1_4341

9. D-glyceraldehyde-3-phosphate aldose-ketose-isomerase (R01015), EC 5.3.1.1
   Glyceraldehyde 3-phosphate ⇌ Dihydroxyacetone phosphate  (chloroplast)
   Genes: LOC110897469 or LOC110923331 or lcl_NC_035449.2_prot_XP_022023148.1_2431

10. alpha-D-Glucose 6-phosphate ketol-isomerase (R02740), EC 5.3.1.9
   alpha-D-Glucose 6-phosphate ⇌ D-Fructose 6-phosphate  (chloroplast)
   Genes: LOC110878007 or lcl_NC_035441.2_prot_XP_021981949.1_1457